Rubisco shunt in an organism or community that the file does not name
Subsystem of filtered-Reactions.tbl (DriesClose/Validation-PaRMMoSaHN), a genome-scale metabolic model of an organism or community that the file does not name. It holds 24 reactions and 6 genes.

1. 2-phospho-D-glycerate hydro-lyase (phosphoenolpyruvate-forming), EC 4.2.1.11
   2-Phospho-D-glycerate <-> H2O + Phosphoenolpyruvate  (cytosol)
   Genes: MAHDIM_02005 or MAHDIM_03710
   KEGG R00658; MetaNetX MNXR97932

2. ATP:pyruvate 2-O-phosphotransferase, EC 2.7.1.40
   H+ + ADP + Phosphoenolpyruvate -> Pyruvate + ATP  (cytosol)
   Genes: MAHDIM_07585
   KEGG R00200; MetaNetX MNXR103371

3. GTP:pyruvate 2-O-phosphotransferase, EC 2.7.1.40
   H+ + Phosphoenolpyruvate + GDP -> Pyruvate + GTP  (cytosol)
   Genes: MAHDIM_07585
   KEGG R00430; MetaNetX MNXR100460

4. CTP:pyruvate 2-O-phosphotransferase, EC 2.7.1.40
   H+ + Phosphoenolpyruvate + CDP -> Pyruvate + CTP  (cytosol)
   Genes: MAHDIM_07585
   KEGG R00572; MetaNetX MNXR103373

5. UTP:pyruvate 2-O-phosphotransferase, EC 2.7.1.40
   H+ + UDP + Phosphoenolpyruvate -> Pyruvate + UTP  (cytosol)
   Genes: MAHDIM_07585
   KEGG R00659; MetaNetX MNXR103372

6. ITP:pyruvate 2-O-phosphotransferase, EC 2.7.1.40
   H+ + Phosphoenolpyruvate + IDP -> Pyruvate + ITP  (cytosol)
   Genes: MAHDIM_07585
   KEGG R00724; MetaNetX MNXR103374

7. dATP:pyruvate 2-O-phosphotransferase, EC 2.7.1.40
   H+ + Phosphoenolpyruvate + dADP -> Pyruvate + dATP  (cytosol)
   Genes: MAHDIM_07585
   KEGG R01138; MetaNetX MNXR97145

8. dGTP:pyruvate 2-O-phosphotransferase, EC 2.7.1.40
   H+ + Phosphoenolpyruvate + dGDP -> Pyruvate + dGTP  (cytosol)
   Genes: MAHDIM_07585
   KEGG R01858; MetaNetX MNXR95613

9. NTP:pyruvate O2-phosphotransferase, EC 2.7.1.40
   H+ + Phosphoenolpyruvate + NDP -> Pyruvate + NTP  (cytosol)
   Genes: MAHDIM_07585
   KEGG R02320; MetaNetX MNXR107441

10. 3-Phospho-D-erythronate hydro-lyase, EC 4.2.1.11
   3-Phospho-D-erythronate <-> H2O + Phosphoenol-4-deoxy-3-tetrulosonate  (cytosol)
   Genes: MAHDIM_02005 or MAHDIM_03710
   KEGG R04206; MetaNetX MNXR108733

11. Ribulose Phosphate 3 Epimerase, EC 5.1.3.1
   L-ribulose-5-phosphate <-> L-Xylulose 5-phosphate  (cytosol)
   Genes: MAHDIM_11200

12. D-ribose-5-phosphate aldose-ketose-isomerase, EC 5.3.1.6
   ribose-5-phosphate <-> D-Ribulose5-phosphate  (cytosol)
   Genes: MAHDIM_12650
   MetaNetX MNXR106809

13. D-Ribulose-5-phosphate 3-epimerase, EC 5.1.3.1
   D-Ribulose5-phosphate <-> D-Xylulose5-phosphate  (cytosol)
   Genes: MAHDIM_11200
   KEGG R01529; MetaNetX MNXR104083

14. D-Fructose 6-phosphate:D-glyceraldehyde-3-phosphate glycolaldehyde transferase, EC 2.2.1.1
   D-fructose-6-phosphate + Glyceraldehyde3-phosphate <-> D-Xylulose5-phosphate + D-Erythrose4-phosphate  (cytosol)
   Genes: MAHDIM_09155
   KEGG R01067; MetaNetX MNXR106812

15. Sedoheptulose-7-phosphate:D-glyceraldehyde-3-phosphate glycolaldehyde transferase, EC 2.2.1.1
   Glyceraldehyde3-phosphate + Sedoheptulose7-phosphate <-> ribose-5-phosphate + D-Xylulose5-phosphate  (cytosol)
   Genes: MAHDIM_09155
   MetaNetX MNXR107105

16. sedoheptulose-7-phosphate:D-glyceraldehyde-3-phosphate glycolaldehydetransferase, EC 2.2.1.1
   ribose-5-phosphate + Aminofructose 6-phosphate <-> Sedoheptulose7-phosphate + Iminoerythrose 4-phosphate  (cytosol)
   Genes: MAHDIM_09155
   MetaNetX MNXR110376

17. sedoheptulose-7-phosphate:D-glyceraldehyde-3-phosphate glyceronetransferase, EC 2.2.1.2
   Glyceraldehyde3-phosphate + Sedoheptulose7-phosphate <-> D-fructose-6-phosphate + D-Erythrose4-phosphate  (cytosol)
   KEGG R08575; MetaNetX MNXR112107

18. beta-D-Fructose 6-phosphate:D-glyceraldehyde-3-phosphate glycolaldehyde transferase, EC 2.2.1.1
   Glyceraldehyde3-phosphate + 6-O-phosphonato-beta-D-fructofuranose <-> D-Xylulose5-phosphate + D-Erythrose4-phosphate  (cytosol)
   Genes: MAHDIM_09155

19. D-xylulose-5-phosphate:thiamin diphosphate glycolaldehydetransferase, EC 2.2.1.1
   TPP + D-Xylulose5-phosphate <-> Glyceraldehyde3-phosphate + 2-(1,2-Dihydroxyethyl)-TPP  (cytosol)
   Genes: MAHDIM_09155
   KEGG R06861; MetaNetX MNXR110598

20. Sedoheptulose-7-phosphate:D-glyceraldehyde-3-phosphate glycolaldehyde transferase, EC 2.2.1.1
   Glyceraldehyde3-phosphate + Sedoheptulose7-phosphate <-> D-Xylulose5-phosphate + alpha-D-Ribose 5-phosphate  (cytosol)
   Genes: MAHDIM_09155

21. D-ribose-5-phosphate aldose-ketose-isomerase, EC 5.3.1.6
   alpha-D-Ribose 5-phosphate <-> D-Ribulose5-phosphate  (cytosol)
   Genes: MAHDIM_12650

22. sedoheptulose-7-phosphate:D-glyceraldehyde-3-phosphate glycolaldehydetransferase, EC 2.2.1.1
   Aminofructose 6-phosphate + alpha-D-Ribose 5-phosphate <-> Sedoheptulose7-phosphate + Iminoerythrose 4-phosphate  (cytosol)
   Genes: MAHDIM_09155

23. D-Sedoheptulose-7-phosphate:thiamin diphosphate glycolaldehydetransferase, EC 2.2.1.1
   TPP + Sedoheptulose7-phosphate <-> ribose-5-phosphate + 2-(1,2-Dihydroxyethyl)-TPP  (cytosol)
   Genes: MAHDIM_09155
   MetaNetX MNXR110600

24. D-Sedoheptulose-7-phosphate:thiamin diphosphate glycolaldehydetransferase, EC 2.2.1.1
   TPP + Sedoheptulose7-phosphate <-> 2-(1,2-Dihydroxyethyl)-TPP + alpha-D-Ribose 5-phosphate  (cytosol)
   Genes: MAHDIM_09155

Genes: MAHDIM_07585, MAHDIM_02005, MAHDIM_03710, MAHDIM_12650, MAHDIM_09155, MAHDIM_11200